AGORA2 Lactococcus garvieae UNIUD074: genome-scale metabolic model of Lactococcus garvieae UNIUD074 (version 2.01)
AGORA2 reconstructs the metabolism of human-associated microbes: drafts from KBase/ModelSEED refined with the DEMETER pipeline (Heinken et al. 2023, PMID 36658342).

The model has 1291 reactions, 1292 metabolites and 872 genes. Metabolites by compartment: cytoplasm 1152, extracellular 140.
Reactions are grouped by the subsystem they have in other AGORA2 strains.

Subsystems (reactions, genes):
- Glycerophospholipid metabolism: 165, 50
- Exchange/demand reaction: 152, 122
- Transport, extracellular: 138, 122
- Fatty acid synthesis: 91, 5
- Nucleotide interconversion: 62, 48
- Cell wall biosynthesis: 60, 41
- Glycolysis/gluconeogenesis: 32, 59
- Folate metabolism: 25, 25
- Xenobiotics metabolism: 23, 25
- Pentose phosphate pathway: 22, 32
- Pyrimidine synthesis: 22, 19
- Arginine and proline metabolism: 19, 21
- Pyruvate metabolism: 18, 32
- Methionine and cysteine metabolism: 18, 23
- Peptide metabolism: 18, 3
- Aminosugar metabolism: 16, 26
- Ubiquinone and other terpenoid-quinone biosynthesis: 16, 11
- Purine catabolism: 15, 17
- Pentose and glucuronate interconversions: 14, 15
- Flavonoid, isoflavonoid, and polyphenol metabolism: 14, 11
- Respiration: 14, 18
- Pyrimidine catabolism: 13, 17
- Fructose and mannose metabolism: 13, 21
- Starch and sucrose metabolism: 13, 22
- Phenylalanine metabolism: 12, 13
- NAD metabolism: 12, 17
- Purine synthesis: 11, 13
- Valine, leucine, and isoleucine metabolism: 10, 8
- CoA synthesis: 9, 10
- Fatty acid oxidation: 9, 7
- Alanine and aspartate metabolism: 9, 12
- Miscellaneous: 9, 11
- Galactose metabolism: 9, 14
- Terpenoid backbone biosynthesis: 9, 12
- Glutathione metabolism: 8, 10
- Tyrosine metabolism: 7, 11
- Glycine, serine, alanine, and threonine metabolism: 7, 11
- Squalene and cholesterol synthesis: 7, 12
- Propanoate metabolism: 6, 14
- Vitamin B12 metabolism: 6, 0
- Vitamin B6 metabolism: 6, 5
- Lysine metabolism: 5, 8
- Sulfur metabolism: 5, 9
- Sphingolipid metabolism: 5, 4
- N-glycan degradation: 5, 5
- Nucleotide sugar metabolism: 5, 11
- Cholesterol metabolism: 5, 6
- Vitamin B2 metabolism: 5, 7
- Glutamate metabolism: 5, 6
- O-glycan degradation: 5, 4
- Inositol phosphate metabolism: 5, 5
- Thiamine metabolism: 5, 9
- Glyoxylate and dicarboxylate metabolism: 4, 4
- Nucleotide salvage pathway: 4, 6
- Drug metabolism: 4, 3
- Citric acid cycle: 4, 5
- Vitamin A metabolism: 4, 7
- Benzoate degradation: 3, 3
- Tryptophan metabolism: 3, 3
- Aminobenzoate degradation: 3, 2
- Plant polysaccharide degradation: 3, 7
- Biotin metabolism: 3, 4
- Bile acid metabolism: 3, 3
- Tetrahydrobiopterin metabolism: 3, 3
- Others: 3, 5
- Selenoamino acid metabolism: 3, 3
- Zeatin biosynthesis: 2, 2
- Cyanoamino acid metabolism: 2, 3
- Butanoate metabolism: 2, 7
- Atrazine degradation: 2, 2
- C5-branched dibasic acid metabolism: 2, 3
- Beta-alanine metabolism: 2, 7
- Heme synthesis: 2, 2
- Vitamin C metabolism: 2, 1
- Methane metabolism: 2, 1
- Histidine metabolism: 2, 2
- Urea cycle: 2, 1
- Ascorbate and aldarate metabolism: 2, 3
- Bile acid synthesis: 2, 5
- Lipopolysaccharide biosynthesis: 2, 4
- Histone phosphorylation: 2, 6
- Unassigned: 2, 6
- ROS detoxification: 2, 2
- Steroid metabolism: 1, 1
- Caffeine metabolism: 1, 1
- Toluene degradation: 1, 1
- Nicotine degradation: 1, 1
- tRNA Charging: 1, 1
- Xylene degradation: 1, 1
- Glycosphingolipid metabolism: 1, 1
- Arachidonic acid metabolism: 1, 1
- Biosynthesis of siderophore group nonribosomal peptides: 1, 1
- Primary amine metabolism: 1, 2
- Chloroalkane and chloroalkene degradation: 1, 1
- Oxidative phosphorylation: 1, 2
- Lipoate metabolism: 1, 1
- Isoquinoline alkaloid biosynthesis: 1, 1
- CoA catabolism: 1, 1
- Reactions with no subsystem: 1, 0